# Metabolic pathways - Sinorhizobium fredii NGR234 (part 2 of 10)
KEGG pathway rhi01100
Organism: Sinorhizobium fredii NGR234 (Prokaryotes > Bacteria > Alphaproteobacteria > Sinorhizobium)
Genes are placed on KEGG's reference pathway by orthology. The organism may not use every step.

Cobalamin biosynthesis, aerobic, uroporphyrinogen III => precorrin 2 => cobyrinate a,c-diamide (module M00925, complete in this genome):
10) Hydrogenobyrinate <=> Hydrogenobyrinate a,c diamide. Hydrogenobyrinate + 2 L-Glutamine + 2 ATP + 2 H2O <=> Hydrogenobyrinate a,c diamide + 2 Orthophosphate + 2 L-Glutamate + 2 ADP (R05224, EC 6.3.5.9). Catalysed by cobyrinic acid a,c-diamide synthase: cobB (NGR_c18140).
11) Hydrogenobyrinate a,c diamide <=> Cob(II)yrinate a,c diamide. Hydrogenobyrinate a,c diamide + Cobalt ion + ATP + H2O <=> Cob(II)yrinate a,c diamide + Orthophosphate + ADP + H+ (R05227, EC 6.6.1.2). Catalysed by cobaltochelatase CobN: cobN (NGR_c18190); cobaltochelatase CobS: cobS (NGR_c27180); cobaltochelatase CobT: cobT (NGR_c27170).

Histidine biosynthesis, PRPP => histidine (module M00026, complete in this genome):
1) 5-Phospho-alpha-D-ribose 1-diphosphate <=> 1-(5-Phospho-D-ribosyl)-ATP. 1-(5-Phospho-D-ribosyl)-ATP + Diphosphate <=> ATP + 5-Phospho-alpha-D-ribose 1-diphosphate (R01071, EC 2.4.2.17). Catalysed by ATP phosphoribosyltransferase: hisG (NGR_c04030); ATP phosphoribosyltransferase regulatory subunit: NGR_c04020.
2) 1-(5-Phospho-D-ribosyl)-ATP <=> Phosphoribosyl-AMP. 1-(5-Phospho-D-ribosyl)-ATP + H2O <=> Phosphoribosyl-AMP + Diphosphate (R04035, EC 3.6.1.31). Catalysed by phosphoribosyl-ATP pyrophosphohydrolase: hisE (NGR_c33990).
3) Phosphoribosyl-AMP <=> 5-(5-Phospho-D-ribosylaminoformimino)-1-(5-phosphoribosyl)-imidazole-4-carboxamide. Phosphoribosyl-AMP + H2O <=> 5-(5-Phospho-D-ribosylaminoformimino)-1-(5-phosphoribosyl)-imidazole-4-carboxamide (R04037, EC 3.5.4.19). Catalysed by phosphoribosyl-AMP cyclohydrolase: hisI (NGR_c12560).
4) 5-(5-Phospho-D-ribosylaminoformimino)-1-(5-phosphoribosyl)-imidazole-4-carboxamide <=> N-(5'-Phospho-D-1'-ribulosylformimino)-5-amino-1-(5''-phospho-D-ribosyl)-4-imidazolecarboxamide (R04640, EC 5.3.1.16). Catalysed by phosphoribosylformimino-5-aminoimidazole carboxamide ribotide isomerase: hisA (NGR_c34010).
5) N-(5'-Phospho-D-1'-ribulosylformimino)-5-amino-1-(5''-phospho-D-ribosyl)-4-imidazolecarboxamide <=> D-erythro-1-(Imidazol-4-yl)glycerol 3-phosphate. N-(5'-Phospho-D-1'-ribulosylformimino)-5-amino-1-(5''-phospho-D-ribosyl)-4-imidazolecarboxamide + L-Glutamine <=> D-erythro-1-(Imidazol-4-yl)glycerol 3-phosphate + 1-(5'-Phosphoribosyl)-5-amino-4-imidazolecarboxamide + L-Glutamate (R04558, EC 4.3.2.10). Catalysed by imidazole glycerol-phosphate synthase subunit HisF: hisF (NGR_c34000); imidazole glycerol-phosphate synthase subunit HisH: hisH (NGR_c34020).
6) D-erythro-1-(Imidazol-4-yl)glycerol 3-phosphate <=> 3-(Imidazol-4-yl)-2-oxopropyl phosphate. D-erythro-1-(Imidazol-4-yl)glycerol 3-phosphate <=> 3-(Imidazol-4-yl)-2-oxopropyl phosphate + H2O (R03457, EC 4.2.1.19). Catalysed by imidazoleglycerol-phosphate dehydratase: hisB (NGR_c34040).
7) 3-(Imidazol-4-yl)-2-oxopropyl phosphate <=> L-Histidinol phosphate. L-Histidinol phosphate + 2-Oxoglutarate <=> 3-(Imidazol-4-yl)-2-oxopropyl phosphate + L-Glutamate (R03243, EC 2.6.1.9). Catalysed by histidinol-phosphate aminotransferase: NGR_a01000, NGR_c08100, hisC1 (NGR_c27080), hisC2 (NGR_c32780).
8) L-Histidinol phosphate <=> L-Histidinol. L-Histidinol phosphate + H2O <=> L-Histidinol + Orthophosphate (R03013, EC 3.1.3.15). Catalysed by histidinol-phosphatase: NGR_b16140, NGR_c28730.
9) L-Histidinol <=> L-Histidinal. L-Histidinol + NAD+ <=> L-Histidinal + NADH + H+ (R03012, EC 1.1.1.23). Catalysed by histidinol dehydrogenase: hisD2 (NGR_c02240).
10) L-Histidinal <=> L-Histidine. L-Histidinal + H2O + NAD+ <=> L-Histidine + NADH + H+ (R01163, EC 1.1.1.23). Catalysed by histidinol dehydrogenase: hisD2.

Lysine biosynthesis, succinyl-DAP pathway, aspartate => lysine (module M00016, complete in this genome):
1) L-Aspartate <=> 4-Phospho-L-aspartate. ATP + L-Aspartate <=> ADP + 4-Phospho-L-aspartate (R00480, EC 2.7.2.4). Catalysed by aspartate kinase: lysC (NGR_c26590).
2) 4-Phospho-L-aspartate <=> L-Aspartate 4-semialdehyde. L-Aspartate 4-semialdehyde + Orthophosphate + NADP+ <=> 4-Phospho-L-aspartate + NADPH + H+ (R02291, EC 1.2.1.11). Catalysed by aspartate-semialdehyde dehydrogenase: NGR_c33220.
3) L-Aspartate 4-semialdehyde <=> (2S,4S)-4-Hydroxy-2,3,4,5-tetrahydrodipicolinate. L-Aspartate 4-semialdehyde + Pyruvate <=> (2S,4S)-4-Hydroxy-2,3,4,5-tetrahydrodipicolinate + H2O (R10147, EC 4.3.3.7). Catalysed by 4-hydroxy-tetrahydrodipicolinate synthase: NGR_b00160, NGR_b08920, NGR_b17190, dapA (NGR_c08200), NGR_c26410, NGR_c30190.
4) (2S,4S)-4-Hydroxy-2,3,4,5-tetrahydrodipicolinate <=> 2,3,4,5-Tetrahydrodipicolinate. 2,3,4,5-Tetrahydrodipicolinate + NAD+ + H2O <=> (2S,4S)-4-Hydroxy-2,3,4,5-tetrahydrodipicolinate + NADH + H+ (R04198, EC 1.17.1.8). Catalysed by 4-hydroxy-tetrahydrodipicolinate reductase: dapB (NGR_c34880). Alternatively: 2,3,4,5-Tetrahydrodipicolinate + NADP+ + H2O <=> (2S,4S)-4-Hydroxy-2,3,4,5-tetrahydrodipicolinate + NADPH + H+ (R04199, EC 1.17.1.8). Catalysed by 4-hydroxy-tetrahydrodipicolinate reductase: dapB.
5) 2,3,4,5-Tetrahydrodipicolinate <=> N-Succinyl-2-L-amino-6-oxoheptanedioate. Succinyl-CoA + 2,3,4,5-Tetrahydrodipicolinate + H2O <=> CoA + N-Succinyl-2-L-amino-6-oxoheptanedioate (R04365, EC 2.3.1.117). Catalysed by 2,3,4,5-tetrahydropyridine-2,6-dicarboxylate N-succinyltransferase: dapD (NGR_c00680).
6) N-Succinyl-2-L-amino-6-oxoheptanedioate <=> N-Succinyl-LL-2,6-diaminoheptanedioate. N-Succinyl-LL-2,6-diaminoheptanedioate + 2-Oxoglutarate <=> N-Succinyl-2-L-amino-6-oxoheptanedioate + L-Glutamate (R04475, EC 2.6.1.17). Catalysed by acetylornithine/N-succinyldiaminopimelate aminotransferase: argD (NGR_c01510).
7) N-Succinyl-LL-2,6-diaminoheptanedioate <=> LL-2,6-Diaminoheptanedioate. N-Succinyl-LL-2,6-diaminoheptanedioate + H2O <=> Succinate + LL-2,6-Diaminoheptanedioate (R02734, EC 3.5.1.18). Catalysed by succinyl-diaminopimelate desuccinylase: dapE (NGR_c00610).
8) LL-2,6-Diaminoheptanedioate <=> meso-2,6-Diaminoheptanedioate (R02735, EC 5.1.1.7). Catalysed by diaminopimelate epimerase: dapF (NGR_c32280).
9) meso-2,6-Diaminoheptanedioate <=> L-Lysine. meso-2,6-Diaminoheptanedioate <=> L-Lysine + CO2 (R00451, EC 4.1.1.20). Catalysed by diaminopimelate decarboxylase: NGR_a00720, NGR_b03530, NGR_c26960.

Leucine degradation, leucine => acetoacetate + acetyl-CoA (module M00036, complete in this genome):
1) L-Leucine <=> 4-Methyl-2-oxopentanoate. L-Leucine + 2-Oxoglutarate <=> 4-Methyl-2-oxopentanoate + L-Glutamate (R01090, EC 2.6.1.42). Catalysed by branched-chain amino acid aminotransferase: NGR_c07270, ilvE.
2) 4-Methyl-2-oxopentanoate + Enzyme N6-(lipoyl)lysine => [Dihydrolipoyllysine-residue (2-methylpropanoyl)transferase] S-(3-methylbutanoyl)dihydrolipoyllysine. 4-Methyl-2-oxopentanoate + Thiamin diphosphate <=> 3-Methyl-1-hydroxybutyl-ThPP + CO2 (R07601, EC 1.2.4.4). Catalysed by 2-oxoisovalerate dehydrogenase E1 component subunit alpha: bkdA1 (NGR_c29890); 2-oxoisovalerate dehydrogenase E1 component subunit beta: bkdA2 (NGR_c29900); 2-oxoisovalerate dehydrogenase E1 component: NGR_b11450. Then: 3-Methyl-1-hydroxybutyl-ThPP + Enzyme N6-(lipoyl)lysine <=> [Dihydrolipoyllysine-residue (2-methylpropanoyl)transferase] S-(3-methylbutanoyl)dihydrolipoyllysine + Thiamin diphosphate (R07602, EC 1.2.4.4). Catalysed by 2-oxoisovalerate dehydrogenase E1 component subunit alpha: bkdA1; 2-oxoisovalerate dehydrogenase E1 component subunit beta: bkdA2; 2-oxoisovalerate dehydrogenase E1 component: NGR_b11450.
3) [Dihydrolipoyllysine-residue (2-methylpropanoyl)transferase] S-(3-methylbutanoyl)dihydrolipoyllysine <=> 3-Methylbutanoyl-CoA + Enzyme N6-(dihydrolipoyl)lysine. 3-Methylbutanoyl-CoA + Enzyme N6-(dihydrolipoyl)lysine <=> CoA + [Dihydrolipoyllysine-residue (2-methylpropanoyl)transferase] S-(3-methylbutanoyl)dihydrolipoyllysine (R04097, EC 2.3.1.168). Catalysed by 2-oxoisovalerate dehydrogenase E2 component (dihydrolipoyl transacylase): bkdB (NGR_c29910).
4) Enzyme N6-(dihydrolipoyl)lysine <=> Enzyme N6-(lipoyl)lysine. Reaction R07618 (NGR_b19370, NGR_c12880, lpdA2, lpdA1), as in step 6 of module M00009.
5) From the product of step 3: 3-Methylbutanoyl-CoA <=> 3-Methylcrotonyl-CoA. 3-Methylbutanoyl-CoA + FAD <=> 3-Methylcrotonyl-CoA + FADH2 (R04095, EC 1.3.8.4, 1.3.8.7). Catalysed by acyl-CoA dehydrogenase: NGR_c21590; isovaleryl-CoA dehydrogenase: NGR_b11600.
6) 3-Methylcrotonyl-CoA <=> 3-Methylglutaconyl-CoA. ATP + 3-Methylcrotonyl-CoA + HCO3- <=> ADP + Orthophosphate + 3-Methylglutaconyl-CoA (R04138, EC 6.4.1.4). Catalysed by 3-methylcrotonyl-CoA carboxylase alpha subunit: mccB (NGR_b11630); 3-methylcrotonyl-CoA carboxylase beta subunit: mccA (NGR_b11610).
7) 3-Methylglutaconyl-CoA <=> (S)-3-Hydroxy-3-methylglutaryl-CoA. (S)-3-Hydroxy-3-methylglutaryl-CoA <=> 3-Methylglutaconyl-CoA + H2O (R02085, EC 4.2.1.18). Catalysed by methylglutaconyl-CoA hydratase: NGR_b11650.
8) (S)-3-Hydroxy-3-methylglutaryl-CoA <=> Acetoacetate. (S)-3-Hydroxy-3-methylglutaryl-CoA <=> Acetyl-CoA + Acetoacetate (R01360, EC 4.1.3.4). Catalysed by hydroxymethylglutaryl-CoA lyase: NGR_b11640.

Gluconeogenesis, oxaloacetate => fructose-6P (module M00003, complete in this genome):
1) Oxaloacetate <=> Phosphoenolpyruvate. ATP + Oxaloacetate <=> ADP + Phosphoenolpyruvate + CO2 (R00341, EC 4.1.1.49). Catalysed by phosphoenolpyruvate carboxykinase (ATP): pckA (NGR_c33940).
2) Phosphoenolpyruvate <=> 2-Phospho-D-glycerate. 2-Phospho-D-glycerate <=> Phosphoenolpyruvate + H2O (R00658, EC 4.2.1.11). Catalysed by enolase 1/2/3: NGR_c12800.
3) 2-Phospho-D-glycerate <=> 3-Phospho-D-glycerate (R01518, EC 5.4.2.11). Catalysed by 2,3-bisphosphoglycerate-dependent phosphoglycerate mutase: gpmA (NGR_c34890).
4) 3-Phospho-D-glycerate <=> 3-Phospho-D-glyceroyl phosphate. ATP + 3-Phospho-D-glycerate <=> ADP + 3-Phospho-D-glyceroyl phosphate (R01512, EC 2.7.2.3). Catalysed by phosphoglycerate kinase: NGR_c28090.
5) 3-Phospho-D-glyceroyl phosphate <=> D-Glyceraldehyde 3-phosphate. D-Glyceraldehyde 3-phosphate + Orthophosphate + NAD+ <=> 3-Phospho-D-glyceroyl phosphate + NADH + H+ (R01061, EC 1.2.1.12). Catalysed by glyceraldehyde 3-phosphate dehydrogenase (phosphorylating): NGR_c28070.
6) D-Glyceraldehyde 3-phosphate <=> Glycerone phosphate (R01015, EC 5.3.1.1). Catalysed by triosephosphate isomerase (TIM): NGR_c12760.
7) Glycerone phosphate + D-Glyceraldehyde 3-phosphate <=> D-Fructose 1,6-bisphosphate. D-Fructose 1,6-bisphosphate <=> Glycerone phosphate + D-Glyceraldehyde 3-phosphate (R01068, EC 4.1.2.13). Catalysed by fructose-bisphosphate aldolase, class I: fbaB (NGR_c28100); fructose-bisphosphate aldolase, class II: cbbA1 (NGR_b13730), cbbA2 (NGR_c06590).
8) D-Fructose 1,6-bisphosphate <=> D-Fructose 6-phosphate. D-Fructose 1,6-bisphosphate + H2O <=> D-Fructose 6-phosphate + Orthophosphate (R00762, EC 3.1.3.11). Catalysed by fructose-1,6-bisphosphatase I: cbbF (NGR_c06580).

PreQ1 biosynthesis, GTP => 7-Aminomethyl-7-deazaguanine (module M00988, complete in this genome):
1) GTP <=> Formamidopyrimidine nucleoside triphosphate. Reaction R00428 (folE), as in step 1 of module M00126.
2) Formamidopyrimidine nucleoside triphosphate <=> 2,5-Diaminopyrimidine nucleoside triphosphate. Reaction R05046 (folE), as in step 2 of module M00126.
3) 2,5-Diaminopyrimidine nucleoside triphosphate <=> 2,5-Diamino-6-(5'-triphosphoryl-3',4'-trihydroxy-2'-oxopentyl)-amino-4-oxopyrimidine. Reaction R05048 (folE), as in step 3 of module M00126.
4) 2,5-Diamino-6-(5'-triphosphoryl-3',4'-trihydroxy-2'-oxopentyl)-amino-4-oxopyrimidine <=> 7,8-Dihydroneopterin 3'-triphosphate. Reaction R04639 (folE), as in step 4 of module M00126.
5) 7,8-Dihydroneopterin 3'-triphosphate <=> 6-Carboxy-5,6,7,8-tetrahydropterin. 7,8-Dihydroneopterin 3'-triphosphate + H2O <=> 6-Carboxy-5,6,7,8-tetrahydropterin + Acetaldehyde + Triphosphate (R09959, EC 4.1.2.50). Catalysed by 6-pyruvoyltetrahydropterin/6-carboxytetrahydropterin synthase: NGR_b18170.
6) 6-Carboxy-5,6,7,8-tetrahydropterin <=> 7-Carboxy-7-carbaguanine. 6-Carboxy-5,6,7,8-tetrahydropterin <=> 7-Carboxy-7-carbaguanine + Ammonia (R10002, EC 4.3.99.3). Catalysed by 7-carboxy-7-deazaguanine synthase: exsE (NGR_b18160).
7) 7-Carboxy-7-carbaguanine <=> 7-Cyano-7-carbaguanine. 2 ATP + Ammonia + 7-Carboxy-7-carbaguanine <=> 2 AMP + 2 Diphosphate + 7-Cyano-7-carbaguanine (R09978, EC 6.3.4.20). Catalysed by 7-cyano-7-deazaguanine synthase: exsB (NGR_b18180).
8) 7-Cyano-7-carbaguanine <=> 7-Aminomethyl-7-carbaguanine. 7-Aminomethyl-7-carbaguanine + 2 NADP+ <=> 7-Cyano-7-carbaguanine + 2 NADPH + 2 H+ (R07605, EC 1.7.1.13). Catalysed by 7-cyano-7-deazaguanine reductase: NGR_c23490.

Shikimate pathway, phosphoenolpyruvate + erythrose-4P => chorismate (module M00022, complete in this genome):
1) Phosphoenolpyruvate + D-Erythrose 4-phosphate <=> 2-Dehydro-3-deoxy-D-arabino-heptonate 7-phosphate. Phosphoenolpyruvate + D-Erythrose 4-phosphate + H2O <=> 2-Dehydro-3-deoxy-D-arabino-heptonate 7-phosphate + Orthophosphate (R01826, EC 2.5.1.54). Catalysed by 3-deoxy-7-phosphoheptulonate synthase: NGR_b02100, NGR_c16990.
2) 2-Dehydro-3-deoxy-D-arabino-heptonate 7-phosphate <=> 3-Dehydroquinate. 2-Dehydro-3-deoxy-D-arabino-heptonate 7-phosphate <=> 3-Dehydroquinate + Orthophosphate (R03083, EC 4.2.3.4). Catalysed by 3-dehydroquinate synthase: aroB (NGR_c27220).
3) 3-Dehydroquinate <=> 3-Dehydroshikimate. 3-Dehydroquinate <=> 3-Dehydroshikimate + H2O (R03084, EC 4.2.1.10). Catalysed by 3-dehydroquinate dehydratase II: aroQ1 (NGR_b06020), aroQ2 (NGR_c11090).
4) 3-Dehydroshikimate <=> Shikimate. Shikimate + NADP+ <=> 3-Dehydroshikimate + NADPH + H+ (R02413, EC 1.1.1.25). Catalysed by shikimate dehydrogenase: aroE (NGR_c33520).
5) Shikimate <=> Shikimate 3-phosphate. ATP + Shikimate <=> ADP + Shikimate 3-phosphate (R02412, EC 2.7.1.71). Catalysed by shikimate kinase: NGR_c27230.
6) Shikimate 3-phosphate <=> 5-O-(1-Carboxyvinyl)-3-phosphoshikimate. Phosphoenolpyruvate + Shikimate 3-phosphate <=> Orthophosphate + 5-O-(1-Carboxyvinyl)-3-phosphoshikimate (R03460, EC 2.5.1.19). Catalysed by 3-phosphoshikimate 1-carboxyvinyltransferase: aroA (NGR_c35830).
7) 5-O-(1-Carboxyvinyl)-3-phosphoshikimate <=> Chorismate. 5-O-(1-Carboxyvinyl)-3-phosphoshikimate <=> Chorismate + Orthophosphate (R01714, EC 4.2.3.5). Catalysed by chorismate synthase: aroC (NGR_c05200).

Glyoxylate cycle (module M00012, complete in this genome):
1) Acetyl-CoA + Oxaloacetate <=> Citrate. Reaction R00351 (NGR_b20930, gltA), as in step 1 of module M00009.
2) Citrate <=> cis-Aconitate. Reaction R01325 (NGR_b07740, acnA), as in step 2 of module M00009.
3) cis-Aconitate <=> Isocitrate. Reaction R01900 (NGR_b07740, acnA), as in step 2 of module M00009.
4) Isocitrate <=> Glyoxylate. Isocitrate <=> Succinate + Glyoxylate (R00479, EC 4.1.3.1). Catalysed by isocitrate/methylisocitrate lyase: NGR_c14310.
5) Acetyl-CoA + Glyoxylate <=> (S)-Malate. (S)-Malate + CoA <=> Acetyl-CoA + H2O + Glyoxylate (R00472, EC 2.3.3.9). Catalysed by malate synthase: glcB (NGR_c34110). Alternatively: L-Malyl-CoA <=> Acetyl-CoA + Glyoxylate (R00473, EC 4.1.3.24). Catalysed by malyl-CoA/(S)-citramalyl-CoA lyase: NGR_c26230. Then: L-Malyl-CoA + H2O <=> (S)-Malate + CoA (R10612). No gene is listed for this reaction.
6) (S)-Malate <=> Oxaloacetate. Reaction R00342 (NGR_c31300), as in step 10 of module M00009.

UDP-MurNAc biosynthesis, Fru-6P => UDP-MurNAc (module M00995, complete in this genome):
1) D-Fructose 6-phosphate <=> D-Glucosamine 6-phosphate. L-Glutamine + D-Fructose 6-phosphate <=> L-Glutamate + D-Glucosamine 6-phosphate (R00768, EC 2.6.1.16). Catalysed by glutamine---fructose-6-phosphate transaminase (isomerizing): glmS1 (NGR_b01210), glmS2 (NGR_c14650), NGR_c35330.
2) D-Glucosamine 6-phosphate <=> alpha-D-Glucosamine 1-phosphate. alpha-D-Glucosamine 1-phosphate <=> D-Glucosamine 6-phosphate (R02060, EC 5.4.2.10). Catalysed by phosphoglucosamine mutase: NGR_c27750.
3) alpha-D-Glucosamine 1-phosphate <=> N-Acetyl-alpha-D-glucosamine 1-phosphate. Acetyl-CoA + alpha-D-Glucosamine 1-phosphate <=> CoA + N-Acetyl-alpha-D-glucosamine 1-phosphate (R05332, EC 2.3.1.157). Catalysed by bifunctional UDP-N-acetylglucosamine pyrophosphorylase / glucosamine-1-phosphate N-acetyltransferase: NGR_c14640.
4) N-Acetyl-alpha-D-glucosamine 1-phosphate <=> UDP-N-acetyl-alpha-D-glucosamine. UTP + N-Acetyl-alpha-D-glucosamine 1-phosphate <=> Diphosphate + UDP-N-acetyl-alpha-D-glucosamine (R00416, EC 2.7.7.23). Catalysed by bifunctional UDP-N-acetylglucosamine pyrophosphorylase / glucosamine-1-phosphate N-acetyltransferase: NGR_c14640.
5) UDP-N-acetyl-alpha-D-glucosamine <=> UDP-N-acetyl-3-(1-carboxyvinyl)-D-glucosamine. Phosphoenolpyruvate + UDP-N-acetyl-alpha-D-glucosamine <=> UDP-N-acetyl-3-(1-carboxyvinyl)-D-glucosamine + Orthophosphate (R00660, EC 2.5.1.7). Catalysed by UDP-N-acetylglucosamine 1-carboxyvinyltransferase: murA (NGR_c02220).
6) UDP-N-acetyl-3-(1-carboxyvinyl)-D-glucosamine <=> UDP-N-acetylmuramate. UDP-N-acetylmuramate + NAD+ <=> UDP-N-acetyl-3-(1-carboxyvinyl)-D-glucosamine + NADH + H+ (R03191, EC 1.3.1.98). Catalysed by UDP-N-acetylmuramate dehydrogenase: murB (NGR_c21050). Alternatively: UDP-N-acetylmuramate + NADP+ <=> UDP-N-acetyl-3-(1-carboxyvinyl)-D-glucosamine + NADPH + H+ (R03192, EC 1.3.1.98). Catalysed by UDP-N-acetylmuramate dehydrogenase: murB.

Tryptophan biosynthesis, chorismate => tryptophan (module M00023, complete in this genome):
1) Chorismate <=> Anthranilate. Chorismate + Ammonia <=> Anthranilate + Pyruvate + H2O (R00985, EC 4.1.3.27). Catalysed by anthranilate synthase: trpE (NGR_c23510). Alternatively: Chorismate + L-Glutamine <=> Anthranilate + Pyruvate + L-Glutamate (R00986, EC 4.1.3.27). Catalysed by anthranilate synthase: trpE.
2) Anthranilate <=> N-(5-Phospho-D-ribosyl)anthranilate. N-(5-Phospho-D-ribosyl)anthranilate + Diphosphate <=> Anthranilate + 5-Phospho-alpha-D-ribose 1-diphosphate (R01073, EC 2.4.2.18). Catalysed by anthranilate phosphoribosyltransferase: trpD (NGR_c14600).
3) N-(5-Phospho-D-ribosyl)anthranilate <=> 1-(2-Carboxyphenylamino)-1-deoxy-D-ribulose 5-phosphate (R03509, EC 5.3.1.24). Catalysed by phosphoribosylanthranilate isomerase: trpF (NGR_c33770).
4) 1-(2-Carboxyphenylamino)-1-deoxy-D-ribulose 5-phosphate <=> Indoleglycerol phosphate. 1-(2-Carboxyphenylamino)-1-deoxy-D-ribulose 5-phosphate <=> Indoleglycerol phosphate + CO2 + H2O (R03508, EC 4.1.1.48). Catalysed by indole-3-glycerol phosphate synthase: trpC (NGR_c14590).
5) Indoleglycerol phosphate <=> L-Tryptophan. L-Serine + Indoleglycerol phosphate <=> L-Tryptophan + D-Glyceraldehyde 3-phosphate + H2O (R02722, EC 4.2.1.20). Catalysed by tryptophan synthase alpha chain: trpA (NGR_c33790); tryptophan synthase beta chain: trpB (NGR_c33780).

Ornithine biosynthesis, glutamate => ornithine (module M00028, complete in this genome):
1) L-Glutamate <=> N-Acetyl-L-glutamate. Acetyl-CoA + L-Glutamate <=> CoA + N-Acetyl-L-glutamate (R00259, EC 2.3.1.1). Catalysed by glutamate N-acetyltransferase / amino-acid N-acetyltransferase: argJ (NGR_c26700).
2) N-Acetyl-L-glutamate <=> N-Acetyl-L-glutamate 5-phosphate. ATP + N-Acetyl-L-glutamate <=> ADP + N-Acetyl-L-glutamate 5-phosphate (R02649, EC 2.7.2.8). Catalysed by acetylglutamate kinase: argB (NGR_c00740).
3) N-Acetyl-L-glutamate 5-phosphate <=> N-Acetyl-L-glutamate 5-semialdehyde. N-Acetyl-L-glutamate 5-semialdehyde + Orthophosphate + NADP+ <=> N-Acetyl-L-glutamate 5-phosphate + NADPH + H+ (R03443, EC 1.2.1.38). Catalysed by N-acetyl-gamma-glutamyl-phosphate reductase: NGR_c10190.
4) N-Acetyl-L-glutamate 5-semialdehyde <=> N-Acetylornithine. N-Acetylornithine + 2-Oxoglutarate <=> N-Acetyl-L-glutamate 5-semialdehyde + L-Glutamate (R02283, EC 2.6.1.11). Catalysed by acetylornithine/N-succinyldiaminopimelate aminotransferase: argD.
5) N-Acetylornithine <=> L-Ornithine. N-Acetylornithine + H2O <=> Acetate + L-Ornithine (R00669, EC 3.5.1.16). Catalysed by acetylornithine deacetylase: NGR_b06380. Alternatively: N-Acetylornithine + L-Glutamate <=> L-Ornithine + N-Acetyl-L-glutamate (R02282, EC 2.3.1.35). Catalysed by glutamate N-acetyltransferase / amino-acid N-acetyltransferase: argJ.

Pyrimidine degradation, uracil => beta-alanine, thymine => 3-aminoisobutanoate (module M00046, complete in this genome):
1) Uracil <=> 5,6-Dihydrouracil. 5,6-Dihydrouracil + NAD+ <=> Uracil + NADH + H+ (R00977, EC 1.3.1.1). Catalysed by dihydropyrimidine dehydrogenase (NAD+) subunit PreT: gltB2 (NGR_c24760); dihydropyrimidine dehydrogenase (NAD+) subunit PreA: NGR_c24770.
2) 5,6-Dihydrouracil <=> 3-Ureidopropionate. 5,6-Dihydrouracil + H2O <=> 3-Ureidopropionate (R02269, EC 3.5.2.2). Catalysed by dihydropyrimidinase: dht (NGR_c24840).
3) 3-Ureidopropionate <=> beta-Alanine. 3-Ureidopropionate + H2O <=> beta-Alanine + CO2 + Ammonia (R00905, EC 3.5.1.6). Catalysed by beta-ureidopropionase / N-carbamoyl-L-amino-acid hydrolase: amaB (NGR_c24830).
4) New starting compound: Thymine <=> (R)-5,6-Dihydrothymine. (R)-5,6-Dihydrothymine + NAD+ <=> Thymine + NADH + H+ (R11026, EC 1.3.1.1). Catalysed by dihydropyrimidine dehydrogenase (NAD+) subunit PreT: gltB2; dihydropyrimidine dehydrogenase (NAD+) subunit PreA: NGR_c24770.
5) (R)-5,6-Dihydrothymine <=> (R)-3-Ureidoisobutyrate. (R)-5,6-Dihydrothymine + H2O <=> (R)-3-Ureidoisobutyrate (R03055, EC 3.5.2.2). Catalysed by dihydropyrimidinase: dht.
6) (R)-3-Ureidoisobutyrate <=> (R)-3-Amino-2-methylpropanoate. (R)-3-Ureidoisobutyrate + H2O <=> (R)-3-Amino-2-methylpropanoate + CO2 + Ammonia (R04666, EC 3.5.1.6). Catalysed by beta-ureidopropionase / N-carbamoyl-L-amino-acid hydrolase: amaB.

Threonine biosynthesis, aspartate => homoserine => threonine (module M00018, complete in this genome):
1) L-Aspartate <=> 4-Phospho-L-aspartate. Reaction R00480 (lysC), as in step 1 of module M00016.
2) 4-Phospho-L-aspartate <=> L-Aspartate 4-semialdehyde. Reaction R02291 (NGR_c33220), as in step 2 of module M00016.
3) L-Aspartate 4-semialdehyde <=> L-Homoserine. L-Homoserine + NAD+ <=> L-Aspartate 4-semialdehyde + NADH + H+ (R01773, EC 1.1.1.3). Catalysed by homoserine dehydrogenase: thrA (NGR_b07030), thrA (NGR_c14020). Alternatively: L-Homoserine + NADP+ <=> L-Aspartate 4-semialdehyde + NADPH + H+ (R01775, EC 1.1.1.3). Catalysed by homoserine dehydrogenase: thrA.
4) L-Homoserine <=> O-Phospho-L-homoserine. ATP + L-Homoserine <=> ADP + O-Phospho-L-homoserine (R01771, EC 2.7.1.39). Catalysed by homoserine kinase type II: thrB (NGR_b07000), thrB (NGR_c05340).
5) O-Phospho-L-homoserine <=> L-Threonine. O-Phospho-L-homoserine + H2O <=> L-Threonine + Orthophosphate (R01466, EC 4.2.3.1). Catalysed by threonine synthase: thrC (NGR_c05430).

Trehalose biosynthesis, D-glucose-1P => trehalose (module M00565, complete in this genome):
1) D-Glucose 1-phosphate <=> ADP-glucose. ATP + D-Glucose 1-phosphate <=> Diphosphate + ADP-glucose (R00948, EC 2.7.7.27). Catalysed by glucose-1-phosphate adenylyltransferase: glgC (NGR_c28960).
2) ADP-glucose <=> Amylose. ADP-glucose + Amylose <=> ADP + Amylose (R02421, EC 2.4.1.21). Catalysed by starch synthase: NGR_b10980, glgA (NGR_c28970).
3) Amylose <=> Starch (R02110, EC 2.4.1.18). Catalysed by 1,4-alpha-glucan branching enzyme: glgB (NGR_c28950).
4) Starch <=> Maltodextrin. Starch + n H2O <=> (n+1) Maltodextrin (R11261, EC 3.2.1.68). Catalysed by isoamylase: glgX (NGR_b11120).
5) Maltodextrin <=> 1-alpha-D-[(1->4)-alpha-D-Glucosyl](n-1)-alpha-D-glucopyranoside (R01824, EC 5.4.99.15). Catalysed by (1->4)-alpha-D-glucan 1-alpha-D-glucosylmutase: NGR_b17370.
6) 1-alpha-D-[(1->4)-alpha-D-Glucosyl](n-1)-alpha-D-glucopyranoside <=> alpha,alpha-Trehalose. 1-alpha-D-[(1->4)-alpha-D-Glucosyl](n-1)-alpha-D-glucopyranoside + H2O <=> alpha,alpha-Trehalose + Maltodextrin (R11256, EC 3.2.1.141). Catalysed by maltooligosyltrehalose trehalohydrolase: NGR_b11110.

Betaine degradation, bacteria, betaine => pyruvate (module M00975, complete in this genome):
1) Betaine <=> N,N-Dimethylglycine. Betaine + NADH + H+ + Oxygen <=> N,N-Dimethylglycine + NAD+ + Formaldehyde + H2O (R13016, EC 1.14.13.251). Catalysed by glycine betaine monooxygenase A: NGR_c04860, NGR_c26320; glycine betaine monooxygenase B: NGR_c04870, NGR_c26310.
2) N,N-Dimethylglycine <=> Sarcosine. N,N-Dimethylglycine + Tetrahydrofolate + Electron-transferring flavoprotein <=> Sarcosine + 5,10-Methylenetetrahydrofolate + Reduced electron-transferring flavoprotein (R01565, EC 1.5.8.4). Catalysed by dimethylglycine dehydrogenase: NGR_b16530, NGR_c21820.
3) Sarcosine <=> Glycine. Sarcosine + H2O + Oxygen <=> Glycine + Formaldehyde + Hydrogen peroxide (R00610, EC 1.5.3.1). Catalysed by sarcosine oxidase, subunit alpha: soxA1 (NGR_c29020); sarcosine oxidase, subunit beta: soxB1 (NGR_c29040); sarcosine oxidase, subunit delta: soxD1 (NGR_c29030); sarcosine oxidase, subunit gamma: soxG1 (NGR_c29010). Alternatively: Sarcosine + Tetrahydrofolate + Oxygen <=> Glycine + 5,10-Methylenetetrahydrofolate + Hydrogen peroxide (R12967, EC 1.5.3.24). Catalysed by sarcosine oxidase, subunit alpha: soxA1; sarcosine oxidase, subunit beta: soxB1; sarcosine oxidase, subunit delta: soxD1; sarcosine oxidase, subunit gamma: soxG1.
4) Glycine <=> L-Serine. 5,10-Methylenetetrahydrofolate + Glycine + H2O <=> Tetrahydrofolate + L-Serine (R00945, EC 2.1.2.1). Catalysed by glycine hydroxymethyltransferase: glyA (NGR_c09570).
5) L-Serine <=> Pyruvate. L-Serine <=> Pyruvate + Ammonia (R00220, EC 4.3.1.17, 4.3.1.19). Catalysed by L-serine dehydratase: NGR_c12440; threonine dehydratase: eutB (NGR_a01490), NGR_b06490, NGR_b06860, NGR_b19680, ilvA1 (NGR_b23270), ilvA2 (NGR_c14880), NGR_c28640.

Adenine ribonucleotide degradation, AMP => Urate (module M00958, complete in this genome):
1) AMP <=> IMP. Reaction R00181. No gene is listed for this step.
2) IMP <=> Inosine. IMP + H2O <=> Inosine + Orthophosphate (R01126, EC 3.1.3.5). Catalysed by 5'/3'-nucleotidase: surE (NGR_c13750); 5'-nucleotidase / UDP-sugar diphosphatase: NGR_c28490.
3) From the substrate of step 1: AMP <=> Adenosine. AMP + H2O <=> Adenosine + Orthophosphate (R00183, EC 3.1.3.5). Catalysed by 5'/3'-nucleotidase: surE; 5'-nucleotidase / UDP-sugar diphosphatase: NGR_c28490.
4) Adenosine <=> Inosine. Adenosine + H2O <=> Inosine + Ammonia (R01560, EC 3.5.4.4). Catalysed by adenosine deaminase: NGR_c34590; purine-nucleoside/S-methyl-5'-thioadenosine phosphorylase / adenosine deaminase: NGR_c22940.
5) Inosine <=> Hypoxanthine. Inosine + Orthophosphate <=> Hypoxanthine + alpha-D-Ribose 1-phosphate (R01863, EC 2.4.2.1). Catalysed by purine-nucleoside phosphorylase: deoD (NGR_c34540); purine-nucleoside/S-methyl-5'-thioadenosine phosphorylase / adenosine deaminase: NGR_c22940.
6) Hypoxanthine <=> Xanthine. Hypoxanthine + NAD+ + H2O <=> Xanthine + NADH + H+ (R01768, EC 1.17.1.4). Catalysed by xanthine dehydrogenase YagR molybdenum-binding subunit: NGR_b01320, NGR_b04760; xanthine dehydrogenase YagS FAD-binding subunit: NGR_b01330, NGR_b04770; xanthine dehydrogenase small subunit: NGR_b12680, xdhA (NGR_c23860); xanthine dehydrogenase large subunit: NGR_b12690, xdhB (NGR_c23870); xanthine dehydrogenase YagT iron-sulfur-binding subunit: yagT (NGR_b01350), NGR_b04780.
7) Xanthine <=> Urate. Xanthine + NAD+ + H2O <=> Urate + NADH + H+ (R02103, EC 1.17.1.4). Catalysed by xanthine dehydrogenase YagR molybdenum-binding subunit: NGR_b01320, NGR_b04760; xanthine dehydrogenase YagS FAD-binding subunit: NGR_b01330, NGR_b04770; xanthine dehydrogenase small subunit: NGR_b12680, xdhA; xanthine dehydrogenase large subunit: NGR_b12690, xdhB; xanthine dehydrogenase YagT iron-sulfur-binding subunit: yagT, NGR_b04780.

Guanine ribonucleotide biosynthesis, IMP => GDP,GTP (module M00050, complete in this genome):
1) IMP <=> Xanthosine 5'-phosphate. IMP + NAD+ + H2O <=> Xanthosine 5'-phosphate + NADH + H+ (R01130, EC 1.1.1.205). Catalysed by IMP dehydrogenase: NGR_c03770.
2) Xanthosine 5'-phosphate <=> GMP. ATP + Xanthosine 5'-phosphate + Ammonia <=> AMP + Diphosphate + GMP (R01230, EC 6.3.5.2). Catalysed by GMP synthase (glutamine-hydrolysing): NGR_c32060, guaA (NGR_c36520). Alternatively: ATP + Xanthosine 5'-phosphate + L-Glutamine + H2O <=> AMP + Diphosphate + GMP + L-Glutamate (R01231, EC 6.3.5.2). Catalysed by GMP synthase (glutamine-hydrolysing): NGR_c32060, guaA.
3) GMP <=> GDP. ATP + GMP <=> ADP + GDP (R00332, EC 2.7.4.8). Catalysed by guanylate kinase: NGR_c08970.
4) GDP <=> GTP. ATP + GDP <=> ADP + GTP (R00330, EC 2.7.4.6). Catalysed by nucleoside-diphosphate kinase: NGR_c09130.

Pyrimidine ribonucleotide biosynthesis, UMP => UDP/UTP,CDP/CTP (module M00052, complete in this genome):
1) UMP <=> UDP. ATP + UMP <=> ADP + UDP (R00158, EC 2.7.4.22). Catalysed by uridylate kinase: pyrH (NGR_c13360).
2) UDP <=> UTP. ATP + UDP <=> ADP + UTP (R00156, EC 2.7.4.6). Catalysed by nucleoside-diphosphate kinase: NGR_c09130.
3) UTP <=> CTP. ATP + UTP + Ammonia <=> ADP + Orthophosphate + CTP (R00571, EC 6.3.4.2). Catalysed by CTP synthase: pyrG (NGR_c12770). Alternatively: ATP + UTP + L-Glutamine + H2O <=> ADP + Orthophosphate + CTP + L-Glutamate (R00573, EC 6.3.4.2). Catalysed by CTP synthase: pyrG.
4) CTP <=> CDP. ATP + CDP <=> ADP + CTP (R00570, EC 2.7.4.6). Catalysed by nucleoside-diphosphate kinase: NGR_c09130.

Tyrosine degradation, tyrosine => homogentisate (module M00044, complete in this genome):
1) L-Tyrosine <=> 3-(4-Hydroxyphenyl)pyruvate. L-Tyrosine + 2-Oxoglutarate <=> 3-(4-Hydroxyphenyl)pyruvate + L-Glutamate (R00734, EC 2.6.1.1, 2.6.1.57, 2.6.1.9). Catalysed by aspartate aminotransferase: NGR_b01730, aatA1 (NGR_b03080), aatA3 (NGR_c22760), attA1 (NGR_c32960), aatA2 (NGR_c34380); histidinol-phosphate aminotransferase: NGR_a01000, NGR_c08100, hisC1, hisC2; aromatic-amino-acid transaminase: NGR_c36470.
